AGORA2 Lactobacillus plantarum IPLA88: Respiration
Organism: Lactobacillus plantarum IPLA88
13 reactions and 24 genes.
Reactions are grouped by the subsystem they have in other AGORA2 strains.

reaction | equation | compartment | EC | gene rule | PMID
ATPS4: ATP synthase (four protons for one ATP) | ADP [cytoplasm] + 4 H+ [extracellular] + phosphate [cytoplasm] → ATP [cytoplasm] + H2O [cytoplasm] + 3 H+ [cytoplasm] | several | 3.6.3.14 | L103_RS11450 and (C7M33_RS01460 [WP_003641444.1] or L103_RS11440) and L103_RS11460 and unknown genes and L103_RS11455 and L103_RS11445 and unknown genes | -
CYTBD: cytochrome oxidase bd (ubiquinol-8: 2 protons) | 2 H+ [cytoplasm] + 0.5 O2 [cytoplasm] + Ubiquinol-8 [cytoplasm] → H2O [cytoplasm] + 2 H+ [extracellular] + Ubiquinone-8 [cytoplasm] | several | 1.10.3.14 | 1328309.5.736_17.peg or 1328309.5.737_19.peg | -
FE2DH: Fe2 NAD oxidoreductase | 2 Fe2+ + H+ + NAD+ ⇌ 2 Fe3+ + NADH | cytoplasm | - | L103_RS15505 or L103_RS14210 | -
FLVRx: flavin reductase (NAD) | H+ + NADH + Riboflavin → NAD+ + Reduced riboflavin | cytoplasm | 1.5.1.36, 1.5.1.41 | L103_RS05565 | -
FRDOr: ferredoxin oxidoreductase | Reduced ferredoxin + NADP+ ⇌ Oxidized ferredoxin + H+ + NADPH | cytoplasm | 1.18.1.2 | WP_003646575.1 | -
HYD1: hydrogenase (ubiquinone-8: 2 protons) | Hydrogen [cytoplasm] + 2 H+ [cytoplasm] + Ubiquinone-8 [cytoplasm] → 2 H+ [extracellular] + Ubiquinol-8 [cytoplasm] | several | 1.12.99.6 | unknown genes and (L103_RS03660 or C7M33_RS10935 [WP_003641324.1]) and unknown genes | -
NADH5: NADH dehydrogenase (ubiquinone-8 ) | H+ + NADH + Ubiquinone-8 → NAD+ + Ubiquinol-8 | cytoplasm | 1.6.5.3 | L103_RS10245 or C7M33_RS07700 [WP_003641886.1] or L103_RS07140 or L103_RS02240 or WP_016511245.1 | -
NADH6: NADH dehydrogenase (ubiquinone-8 & 3.5 protons) | 4.5 H+ [cytoplasm] + NADH [cytoplasm] + Ubiquinone-8 [cytoplasm] → 3.5 H+ [extracellular] + NAD+ [cytoplasm] + Ubiquinol-8 [cytoplasm] | several | 1.6.5.3 | C7M33_RS05355 [WP_003643033.1] or WP_016511135.1 or WP_003645997.1 or WP_003643958.1 or WP_016511728.1 | -
NADH8: NADH dehydrogenase (demethylmenaquinone-8 & 2.8 protons) | 2-Demethylmenaquinone 8 [cytoplasm] + 3.8 H+ [cytoplasm] + NADH [cytoplasm] → 2-Demethylmenaquinol 8 [cytoplasm] + 2.8 H+ [extracellular] + NAD+ [cytoplasm] | several | 1.6.5.3 | WP_016511135.1 or C7M33_RS05355 [WP_003643033.1] or WP_003643958.1 or WP_003645997.1 or WP_016511728.1 | -
NADH9: NADH dehydrogenase (demethylmenaquinone-8 & 0 protons) | 2-Demethylmenaquinone 8 + H+ + NADH → 2-Demethylmenaquinol 8 + NAD+ | cytoplasm | 1.6.5.3 | L103_RS07140 or C7M33_RS07700 [WP_003641886.1] or L103_RS10245 or WP_016511245.1 or L103_RS02240 | -
CYTBD2: cytochrome oxidase bd (menaquinol-8: 2 protons) | 2 H+ [cytoplasm] + Menaquinol 8 [cytoplasm] + 0.5 O2 [cytoplasm] → H2O [cytoplasm] + 2 H+ [extracellular] + Menaquinone 8 [cytoplasm] | several | 1.10.3.12 | 1328309.5.736_17.peg or 1328309.5.737_19.peg | -
NADH10: NADH dehydrogenase (menaquinone-8 & 0 protons) | H+ + Menaquinone 8 + NADH → Menaquinol 8 + NAD+ | cytoplasm | 1.6.5.3 | L103_RS02240 or WP_016511245.1 or C7M33_RS07700 [WP_003641886.1] or L103_RS10245 or L103_RS07140 | -
NADH7: NADH dehydrogenase (menaquinone-8 & 2 protons) | 3 H+ [cytoplasm] + Menaquinone 8 [cytoplasm] + NADH [cytoplasm] → 2 H+ [extracellular] + Menaquinol 8 [cytoplasm] + NAD+ [cytoplasm] | several | 1.6.5.3 | WP_003643958.1 or WP_003645997.1 or C7M33_RS05355 [WP_003643033.1] or WP_016511135.1 or WP_016511728.1 | -

Genes: L103_RS11450, C7M33_RS01460, L103_RS11440, L103_RS11460, L103_RS11455, L103_RS11445, 1328309.5.736_17.peg, 1328309.5.737_19.peg, L103_RS15505, L103_RS14210, L103_RS05565, WP_003646575.1, L103_RS03660, C7M33_RS10935, L103_RS02240, WP_016511245.1, C7M33_RS07700, L103_RS10245, L103_RS07140, C7M33_RS05355, WP_016511135.1, WP_003645997.1, WP_003643958.1, WP_016511728.1